# Cardiolipin Biosynthesis CL(a-15:0/16:0/16:0/20:0) (SMP0685231)

Organism: Rattus norvegicus
Category: Metabolite Pathway / Metabolic
Propagated by homology from SMP0234883

## Summary
Cardiolipin (CL) is an important component of the inner mitochondrial membrane where it constitutes about 20% of the total lipid composition. It is essential for the optimal function of numerous enzymes that are involved in mitochondrial energy metabolism (Wikipedia). Cardiolipin biosynthesis occurs mainly in the mitochondria, but there also exists an alternative synthesis route for CDP-diacylglycerol that takes place in the endoplasmic reticulum. This second route may supplement this pathway. All membrane-localized enzymes are coloured dark green in the image. First, dihydroxyacetone phosphate (or glycerone phosphate) from glycolysis is used by the cytosolic enzyme glycerol-3-phosphate dehydrogenase [NAD(+)] to synthesize sn-glycerol 3-phosphate. Second, the mitochondrial outer membrane enzyme glycerol-3-phosphate acyltransferase esterifies an acyl-group to the sn-1 position of sn-glycerol 3-phosphate to form 1-acyl-sn-glycerol 3-phosphate (lysophosphatidic acid or LPA). Third, the enzyme 1-acyl-sn-glycerol-3-phosphate acyltransferase converts LPA into phosphatidic acid (PA or 1,2-diacyl-sn-glycerol 3-phosphate) by esterifying an acyl-group to the sn-2 position of the glycerol backbone. PA is then transferred to the inner mitochondrial membrane to continue cardiolipin synthesis. Fourth, magnesium-dependent phosphatidate cytidylyltransferase catalyzes the conversion of PA into CDP-diacylglycerol. Fifth, CDP-diacylglycerol--glycerol-3-phosphate 3-phosphatidyltransferase synthesizes phosphatidylglycerophosphate (PGP). Sixth, phosphatidylglycerophosphatase and protein-tyrosine phosphatase dephosphorylates PGP to form phosphatidylglycerol (PG). Last, cardiolipin synthase catalyzes the synthesis of cardiolipin by transferring a phosphatidyl group from a second CDP-diacylglycerol to PG. It requires a divalent metal cation cofactor.

## References
PMID 15057822, PMID 22673903, PMID 15489334, PMID 15632090